# Metabolic pathways - Gluconobacter thailandicus (part 7 of 7)
KEGG pathway gti01100
Organism: Gluconobacter thailandicus (Prokaryotes > Bacteria > Alphaproteobacteria > Gluconobacter)
The steps and any description are KEGG's general ones. This genome's genes are matched to them by orthology.

Further reactions:
- N-Acetyl-D-glucosamine 6-phosphate <=> N-Acetylmuramic acid 6-phosphate. (R)-Lactate + N-Acetyl-D-glucosamine 6-phosphate <=> N-Acetylmuramic acid 6-phosphate + H2O (R08555, EC 4.2.1.126). Catalysed by N-acetylmuramic acid 6-phosphate etherase: FXF46_04790.
- cis-4-Hydroxy-D-proline <=> 1-Pyrroline-4-hydroxy-2-carboxylate. cis-4-Hydroxy-D-proline + Oxygen <=> 1-Pyrroline-4-hydroxy-2-carboxylate + Hydrogen peroxide (R04221, EC 1.4.3.3). Catalysed by D-amino-acid oxidase: FXF46_12830.
- 3-(Methylthio)propanoate <=> 1,2-Dihydroxy-5-(methylthio)pent-1-en-3-one. 1,2-Dihydroxy-5-(methylthio)pent-1-en-3-one + Oxygen <=> 3-(Methylthio)propanoate + Formate + CO (R07363, EC 1.13.11.53). Catalysed by 1,2-dihydroxy-3-keto-5-methylthiopentene dioxygenase: FXF46_06560.
- 1-Aminocyclopropane-1-carboxylate <=> 2-Oxobutanoate. 1-Aminocyclopropane-1-carboxylate + H2O <=> 2-Oxobutanoate + Ammonia (R00997, EC 3.5.99.7). Catalysed by 1-aminocyclopropane-1-carboxylate deaminase: FXF46_07760.
- Phytic acid <=> Inositol 1,2,3,5,6-pentakisphosphate. Phytic acid + H2O <=> Inositol 1,2,3,5,6-pentakisphosphate + Orthophosphate (R03372, EC 3.1.3.26). Catalysed by 4-phytase / acid phosphatase: FXF46_05795.
- Globotriaosylceramide <=> Globoside. H2O + Globoside <=> N-Acetyl-D-galactosamine + Globotriaosylceramide (R05963, EC 3.2.1.52). Catalysed by hexosaminidase: FXF46_07795.
- GM3 <=> GM2. GM2 + H2O <=> GM3 + N-Acetyl-D-galactosamine (R06004, EC 3.2.1.52). Catalysed by hexosaminidase: FXF46_07795.
- Ethanolamine <=> Acetaldehyde. Ethanolamine <=> Acetaldehyde + Ammonia (R00749, EC 4.3.1.7). Catalysed by ethanolamine ammonia-lyase large subunit: FXF46_13230.
- CDP-diacylglycerol <=> Phosphatidylglycerophosphate. CDP-diacylglycerol + sn-Glycerol 3-phosphate <=> CMP + Phosphatidylglycerophosphate (R01801, EC 2.7.8.5). Catalysed by CDP-diacylglycerol---glycerol-3-phosphate 3-phosphatidyltransferase: pgsA (FXF46_13900).
- Cardiolipin <=> Phosphatidylglycerol. 2 Phosphatidylglycerol <=> Cardiolipin + Glycerol (R07390, EC 2.7.8.-). Catalysed by cardiolipin synthase A/B: cls (FXF46_15305).
- D-Glucose 6-phosphate <=> D-Glucose. ATP + D-Glucose <=> ADP + D-Glucose 6-phosphate (R00299, EC 2.7.1.2). Catalysed by glucokinase: glk.
- D-Glucose 6-phosphate <=> D-Fructose 6-phosphate (R00771, EC 5.3.1.9). Catalysed by transaldolase / glucose-6-phosphate isomerase: FXF46_08895.
- D-Ornithine <=> 5-Amino-2-oxopentanoic acid. D-Ornithine + H2O + Oxygen <=> 5-Amino-2-oxopentanoic acid + Ammonia + Hydrogen peroxide (R02457, EC 1.4.3.3). Catalysed by D-amino-acid oxidase: FXF46_12830.
- Lactosylceramide sulfate <=> Gangliotriaosylceramide-II3 sulfate. Gangliotriaosylceramide-II3 sulfate + H2O <=> Lactosylceramide sulfate + N-Acetyl-D-galactosamine (R12963, EC 3.2.1.52). Catalysed by hexosaminidase: FXF46_07795.
- Glutathione <=> Cys-Gly. Glutathione + H2O <=> Cys-Gly + L-Glutamate (R00494, EC 3.4.19.13). Catalysed by gamma-glutamyltranspeptidase / glutathione hydrolase: ggt (FXF46_03470), ggt (FXF46_07635), FXF46_08050, FXF46_11530.
- Cys-Gly <=> Glycine + L-Cysteine. Cys-Gly + H2O <=> L-Cysteine + Glycine (R00899, EC 3.4.11.1). Catalysed by leucyl aminopeptidase: FXF46_01090, FXF46_10150.
- Glutathione <=> (5-L-Glutamyl)-L-amino acid. Glutathione + L-Amino acid <=> Cys-Gly + (5-L-Glutamyl)-L-amino acid (R01262, EC 2.3.2.2). Catalysed by gamma-glutamyltranspeptidase / glutathione hydrolase: ggt, FXF46_08050, FXF46_11530.
- Glutathione <=> R-S-Glutathione. RX + Glutathione <=> Halide + R-S-Glutathione (R03522, EC 2.5.1.18). Catalysed by glutathione S-transferase: FXF46_01630, FXF46_03600, FXF46_04590, FXF46_11050, FXF46_12880.
- R-S-Glutathione <=> R-S-Cysteinylglycine. R-S-Glutathione + H2O <=> R-S-Cysteinylglycine + L-Glutamate (R03916, EC 2.3.2.2). Catalysed by gamma-glutamyltranspeptidase / glutathione hydrolase: ggt, FXF46_08050, FXF46_11530.
- R-S-Cysteinylglycine <=> S-Substituted L-cysteine. R-S-Cysteinylglycine + H2O <=> S-Substituted L-cysteine + Glycine (R04951, EC 3.4.11.1). Catalysed by leucyl aminopeptidase: FXF46_01090, FXF46_10150.
- Glutathione disulfide <=> Glutathione. 2 Glutathione + NADP+ <=> Glutathione disulfide + NADPH + H+ (R00115, EC 1.8.1.7). Catalysed by glutathione reductase (NADPH): gorA (FXF46_09740).
- Glutathione disulfide <=> Glutathione. Hydrogen peroxide + 2 Glutathione <=> Glutathione disulfide + 2 H2O (R00274, EC 1.11.1.9). Catalysed by glutathione peroxidase: FXF46_09915.
- L-Fucose <=> L-Fucono-1,5-lactone. L-Fucose + NAD+ <=> L-Fucono-1,5-lactone + NADH + H+ (R08926, EC 1.1.1.122). Catalysed by D-threo-aldose 1-dehydrogenase: FXF46_13310.
- (R)-Malate <=> Pyruvate. (R)-Malate + NAD+ <=> Pyruvate + CO2 + NADH + H+ (R00215, EC 1.1.1.83). Catalysed by tartrate dehydrogenase/decarboxylase / D-malate dehydrogenase: FXF46_02340.
- 4-Hydroxy-2-oxoglutarate <=> Glyoxylate. 4-Hydroxy-2-oxoglutarate <=> Pyruvate + Glyoxylate (R00470, EC 4.1.3.42). Catalysed by 2-dehydro-3-deoxyphosphogluconate aldolase / (4S)-4-hydroxy-2-oxoglutarate aldolase: eda.
- L-Asparagine <=> L-Aspartate. ATP + L-Aspartate + L-Glutamine + H2O <=> AMP + Diphosphate + L-Asparagine + L-Glutamate (R00578, EC 6.3.5.4). Catalysed by asparagine synthase (glutamine-hydrolysing): asnB (FXF46_10370).
- ITP <=> IMP. ITP + H2O <=> IMP + Diphosphate (R00720, EC 3.6.1.66). Catalysed by XTP/dITP diphosphohydrolase: rdgB; nucleoside triphosphate diphosphatase: mazG.
- ITP <=> IDP. ATP + IDP <=> ADP + ITP (R00722, EC 2.7.4.6). Catalysed by nucleoside-diphosphate kinase: FXF46_10200.
- Ethanol <=> Acetaldehyde. Ethanol + NADP+ <=> Acetaldehyde + NADPH + H+ (R00746, EC 1.1.1.2). Catalysed by alcohol dehydrogenase (NADP+): FXF46_13430.
- Ethanol <=> Acetaldehyde. Ethanol + NAD+ <=> Acetaldehyde + NADH + H+ (R00754, EC 1.1.1.1). Catalysed by S-(hydroxymethyl)glutathione dehydrogenase / alcohol dehydrogenase: FXF46_10640; alcohol dehydrogenase, propanol-preferring: adhP, FXF46_01205.
- 2-(alpha-Hydroxyethyl)thiamine diphosphate <=> Acetaldehyde. Acetaldehyde + Thiamin diphosphate <=> 2-(alpha-Hydroxyethyl)thiamine diphosphate (R00755, EC 4.1.1.1). Catalysed by pyruvate decarboxylase: FXF46_02270.
- Mannitol <=> D-Fructose. Mannitol + NAD+ <=> D-Fructose + NADH + H+ (R00868, EC 1.1.1.67). Catalysed by mannitol 2-dehydrogenase: FXF46_04595.
- D-Ribose <=> D-Ribose 5-phosphate. ATP + D-Ribose <=> ADP + D-Ribose 5-phosphate (R01051, EC 2.7.1.15). Catalysed by ribokinase: FXF46_11100.
- Acyl-[acyl-carrier protein] <=> trans-2,3-Dehydroacyl-[acyl-carrier protein]. Acyl-[acyl-carrier protein] + NADP+ <=> trans-2,3-Dehydroacyl-[acyl-carrier protein] + NADPH + H+ (R01404, EC 1.3.1.10). Catalysed by enoyl-[acyl-carrier protein] reductase I: fabI.
- 5-Methylcytosine <=> Thymine. 5-Methylcytosine + H2O <=> Thymine + Ammonia (R01411, EC 3.5.4.1). Catalysed by cytosine/creatinine deaminase: FXF46_13345.
- D-Xylonolactone <=> D-Xylonate. D-Xylonolactone + H2O <=> D-Xylonate (R02427, EC 3.1.1.110). Catalysed by xylono-1,5-lactonase: FXF46_09130.
- Cob(I)alamin <=> Cobamide coenzyme. ATP + Cob(I)alamin <=> Triphosphate + Cobamide coenzyme (R01492, EC 2.5.1.17). Catalysed by cob(I)alamin adenosyltransferase: FXF46_00325; cob(I)alamin adenosyltransferase: cobO.
- Pyridoxal <=> Pyridoxine. Pyridoxine + NADP+ <=> Pyridoxal + NADPH + H+ (R01708, EC 1.1.1.65). Catalysed by pyridoxine 4-dehydrogenase: FXF46_06775.
- Pyridoxal <=> Pyridoxamine. Pyridoxamine + H2O + Oxygen <=> Pyridoxal + Ammonia + Hydrogen peroxide (R01710, EC 1.4.3.5). Catalysed by pyridoxamine 5'-phosphate oxidase: pdxH.
- Pyridoxal <=> Pyridoxine. Pyridoxine + Oxygen <=> Pyridoxal + Hydrogen peroxide (R01711, EC 1.4.3.5). Catalysed by pyridoxamine 5'-phosphate oxidase: pdxH.
- (R)-S-Lactoylglutathione <=> (R)-Lactate. (R)-S-Lactoylglutathione + H2O <=> Glutathione + (R)-Lactate (R01736, EC 3.1.2.6). Catalysed by hydroxyacylglutathione hydrolase: gloB (FXF46_01025), FXF46_06235.
- 2-Keto-D-gluconic acid <=> D-Gluconic acid. D-Gluconic acid + NADP+ <=> 2-Keto-D-gluconic acid + NADPH + H+ (R01739, EC 1.1.1.215). Catalysed by 2-ketogluconate reductase: FXF46_01710.
- 2-Keto-D-gluconic acid <=> D-Gluconic acid. D-Gluconic acid + FAD <=> 2-Keto-D-gluconic acid + FADH2 (R01741, EC 1.1.99.3). Catalysed by gluconate 2-dehydrogenase alpha chain: FXF46_06500; gluconate 2-dehydrogenase gamma chain: FXF46_06505.
- O-Acetyl-L-homoserine <=> L-Homoserine. Acetyl-CoA + L-Homoserine <=> CoA + O-Acetyl-L-homoserine (R01776, EC 2.3.1.31). Catalysed by homoserine O-acetyltransferase/O-succinyltransferase: FXF46_00520.
- Imidazole-4-acetaldehyde <=> Imidazole-4-acetate. Imidazole-4-acetaldehyde + NAD+ + H2O <=> Imidazole-4-acetate + NADH + H+ (R04065, EC 1.2.1.3). Catalysed by aldehyde dehydrogenase (NAD+): FXF46_02350.
- (S)-Lactaldehyde <=> (S)-Lactate. (S)-Lactaldehyde + NAD+ + H2O <=> (S)-Lactate + NADH + H+ (R01446, EC 1.2.1.22). Catalysed by lactaldehyde dehydrogenase / glycolaldehyde dehydrogenase: aldA.
- Nicotinamide D-ribonucleotide <=> NAD+. NAD+ + H2O <=> AMP + Nicotinamide D-ribonucleotide (R00103, EC 3.6.1.9). Catalysed by nucleoside triphosphate diphosphatase: mazG.
- Nicotinamide D-ribonucleotide <=> NAD+. ATP + Nicotinamide D-ribonucleotide <=> Diphosphate + NAD+ (R00137, EC 2.7.7.18). Catalysed by nicotinate-nucleotide adenylyltransferase: FXF46_06210.
- Nicotinamide D-ribonucleotide <=> Nicotinate D-ribonucleotide. Nicotinamide D-ribonucleotide + H2O <=> Nicotinate D-ribonucleotide + Ammonia (R02322, EC 3.5.1.42). Catalysed by nicotinamide-nucleotide amidase: FXF46_14015.
- Deoxycytidine <=> Deoxyuridine. Deoxycytidine + H2O <=> Deoxyuridine + Ammonia (R02485, EC 3.5.4.5). Catalysed by cytidine deaminase: FXF46_10270.
- Deoxyuridine <=> dUMP. ATP + Deoxyuridine <=> ADP + dUMP (R02099, EC 2.7.1.21). Catalysed by thymidine kinase: FXF46_00890.
- (R)-S-Lactoylglutathione <=> Methylglyoxal. (R)-S-Lactoylglutathione <=> Glutathione + Methylglyoxal (R02530, EC 4.4.1.5). Catalysed by lactoylglutathione lyase: gloA (FXF46_09285).
- beta-D-Fructose 6-phosphate <=> alpha-D-Glucose 6-phosphate. alpha-D-Glucose 6-phosphate <=> beta-D-Fructose 6-phosphate (R02740, EC 5.3.1.9). Catalysed by transaldolase / glucose-6-phosphate isomerase: FXF46_08895.
- 2-Deoxy-D-ribose 5-phosphate <=> Deoxyribose. 2-Deoxy-D-ribose 5-phosphate + ADP <=> Deoxyribose + ATP (R02750, EC 2.7.1.15). Catalysed by ribokinase: FXF46_11100.
- 3-Oxoacyl-[acyl-carrier protein] <=> (3R)-3-Hydroxyacyl-[acyl-carrier protein]. (3R)-3-Hydroxyacyl-[acyl-carrier protein] + NADP+ <=> 3-Oxoacyl-[acyl-carrier protein] + NADPH + H+ (R02767, EC 1.1.1.100). Catalysed by 3-oxoacyl-[acyl-carrier protein] reductase: FXF46_03565, fabG, FXF46_11935, FXF46_15765.
- (3R)-3-Hydroxyacyl-[acyl-carrier protein] <=> trans-2,3-Dehydroacyl-[acyl-carrier protein]. (3R)-3-Hydroxyacyl-[acyl-carrier protein] <=> trans-2,3-Dehydroacyl-[acyl-carrier protein] + H2O (R10208, EC 4.2.1.59). Catalysed by 3-hydroxyacyl-[acyl-carrier-protein] dehydratase: fabZ.
- UDP-N-acetylmuramoyl-L-alanine <=> UDP-N-acetylmuramoyl-L-alanyl-D-glutamate. ATP + UDP-N-acetylmuramoyl-L-alanine + D-Glutamate <=> ADP + Orthophosphate + UDP-N-acetylmuramoyl-L-alanyl-D-glutamate (R02783, EC 6.3.2.9). Catalysed by UDP-N-acetylmuramoylalanine--D-glutamate ligase: murD (FXF46_00180).
- UDP-N-acetylmuramoyl-L-alanyl-gamma-D-glutamyl-L-lysine <=> UDPMurNAc(oyl-L-Ala-D-gamma-Glu-L-Lys-D-Ala-D-Ala). ATP + UDP-N-acetylmuramoyl-L-alanyl-gamma-D-glutamyl-L-lysine + D-Alanyl-D-alanine <=> ADP + Orthophosphate + UDPMurNAc(oyl-L-Ala-D-gamma-Glu-L-Lys-D-Ala-D-Ala) (R04573, EC 6.3.2.10). Catalysed by UDP-N-acetylmuramoyl-tripeptide--D-alanyl-D-alanine ligase: FXF46_00170.
- UDPMurNAc(oyl-L-Ala-D-gamma-Glu-L-Lys-D-Ala-D-Ala) <=> MurAc(oyl-L-Ala-D-gamma-Glu-L-Lys-D-Ala-D-Ala)-diphospho-undecaprenol. UDPMurNAc(oyl-L-Ala-D-gamma-Glu-L-Lys-D-Ala-D-Ala) + di-trans,poly-cis-Undecaprenyl phosphate <=> UMP + MurAc(oyl-L-Ala-D-gamma-Glu-L-Lys-D-Ala-D-Ala)-diphospho-undecaprenol (R05629, EC 2.7.8.13). Catalysed by phospho-N-acetylmuramoyl-pentapeptide-transferase: FXF46_00175.
- MurAc(oyl-L-Ala-D-gamma-Glu-L-Lys-D-Ala-D-Ala)-diphospho-undecaprenol <=> Undecaprenyl-diphospho-N-acetylmuramoyl-(N-acetylglucosamine)-L-alanyl-gamma-D-glutamyl-L-lysyl-D-alanyl-D-alanine. MurAc(oyl-L-Ala-D-gamma-Glu-L-Lys-D-Ala-D-Ala)-diphospho-undecaprenol + UDP-N-acetyl-alpha-D-glucosamine <=> Undecaprenyl-diphospho-N-acetylmuramoyl-(N-acetylglucosamine)-L-alanyl-gamma-D-glutamyl-L-lysyl-D-alanyl-D-alanine + UDP (R05662, EC 2.4.1.227). Catalysed by UDP-N-acetylglucosamine--N-acetylmuramyl-(pentapeptide) pyrophosphoryl-undecaprenol N-acetylglucosamine transferase: murG.
- XTP <=> Xanthosine 5'-phosphate. XTP + H2O <=> Xanthosine 5'-phosphate + Diphosphate (R02720, EC 3.6.1.66). Catalysed by XTP/dITP diphosphohydrolase: rdgB.
- Pantetheine <=> Pantetheine 4'-phosphate. ATP + Pantetheine <=> ADP + Pantetheine 4'-phosphate (R02971, EC 2.7.1.33). Catalysed by type III pantothenate kinase: FXF46_15365.
- UDP-N-acetylmuramoyl-L-alanine <=> UDP-N-acetylmuramate. ATP + UDP-N-acetylmuramate + L-Alanine <=> ADP + Orthophosphate + UDP-N-acetylmuramoyl-L-alanine (R03193, EC 6.3.2.8). Catalysed by UDP-N-acetylmuramate--alanine ligase: FXF46_00195.
- 4-Trimethylammoniobutanal <=> 4-Trimethylammoniobutanoate. 4-Trimethylammoniobutanal + NAD+ + H2O <=> 4-Trimethylammoniobutanoate + NADH + H+ (R03283, EC 1.2.1.3). Catalysed by aldehyde dehydrogenase (NAD+): FXF46_02350.
- 2',3'-Cyclic AMP <=> 3'-AMP. 2',3'-Cyclic AMP + H2O <=> 3'-AMP (R03537, EC 3.1.4.16). Catalysed by 2',3'-cyclic-nucleotide 2'-phosphodiesterase: FXF46_00715.
- 2',3'-Cyclic UMP <=> 3'-UMP. 2',3'-Cyclic UMP + H2O <=> 3'-UMP (R03538, EC 3.1.4.16). Catalysed by 2',3'-cyclic-nucleotide 2'-phosphodiesterase: FXF46_00715.
- Carbamate <=> Carbamoyl phosphate. ATP + Carbamate <=> ADP + Carbamoyl phosphate (R01395, EC 2.7.2.2, 6.3.5.5). Catalysed by carbamate kinase: arcC; carbamoyl-phosphate synthase large subunit: carB; carbamoyl-phosphate synthase small subunit: carA.
- L-Selenocysteine <=> L-Alanine + Hydrogen selenide. L-Selenocysteine + Reduced acceptor <=> Hydrogen selenide + L-Alanine + Acceptor (R03599, EC 4.4.1.16). Catalysed by cysteine desulfurase / selenocysteine lyase: FXF46_15445.
- Glutaminyl-tRNA <=> L-Glutamyl-tRNA(Gln). Glutaminyl-tRNA + L-Glutamate + Orthophosphate + ADP <=> L-Glutamyl-tRNA(Gln) + L-Glutamine + ATP + H2O (R03905, EC 6.3.5.7). Catalysed by aspartyl-tRNA(Asn)/glutamyl-tRNA(Gln) amidotransferase subunit A: gatA (FXF46_14605); aspartyl-tRNA(Asn)/glutamyl-tRNA(Gln) amidotransferase subunit B: gatB (FXF46_14610); aspartyl-tRNA(Asn)/glutamyl-tRNA(Gln) amidotransferase subunit C: gatC (FXF46_14600).
- 2',3'-Cyclic CMP <=> 3'-CMP. 2',3'-Cyclic CMP + H2O <=> 3'-CMP (R03929, EC 3.1.4.16). Catalysed by 2',3'-cyclic-nucleotide 2'-phosphodiesterase: FXF46_00715.
- Globoside <=> alpha-D-Galactosyl-(1->4)-beta-D-galactosyl-(1->4)-beta-D-glucosyl-(1<->1)-ceramide. alpha-D-Galactosyl-(1->4)-beta-D-galactosyl-(1->4)-beta-D-glucosyl-(1<->1)-ceramide + N-Acetyl-D-galactosamine <=> Globoside + H2O (R04184, EC 3.2.1.52). Catalysed by hexosaminidase: FXF46_07795.
- O-1-Alk-1-enyl-2-acyl-sn-glycero-3-phosphoethanolamine <=> 1-Alkenyl-2-acylglycerol. O-1-Alk-1-enyl-2-acyl-sn-glycero-3-phosphoethanolamine + H2O <=> 1-Alkenyl-2-acylglycerol + Ethanolamine phosphate (R07381, EC 3.1.4.3). Catalysed by phospholipase C: FXF46_13260, FXF46_13275, FXF46_13455.
- N-Acetyl-D-galactosaminyl-(N-acetylneuraminyl)-D-galactosyl-D-glucosylceramide <=> GM3. N-Acetyl-D-galactosaminyl-(N-acetylneuraminyl)-D-galactosyl-D-glucosylceramide + H2O <=> GM3 + N-Acetyl-D-galactosamine (R04586, EC 3.2.1.52). Catalysed by hexosaminidase: FXF46_07795.
- Phenylpropanoate <=> cis-3-(Carboxy-ethyl)-3,5-cyclo-hexadiene-1,2-diol. Phenylpropanoate + Oxygen + NADH + H+ <=> cis-3-(Carboxy-ethyl)-3,5-cyclo-hexadiene-1,2-diol + NAD+ (R06782, EC 1.14.12.19). Catalysed by 3-phenylpropionate/trans-cinnamate dioxygenase ferredoxin reductase component: FXF46_11600.
- 5-Hydroxyindoleacetaldehyde <=> 5-Hydroxyindoleacetate. 5-Hydroxyindoleacetaldehyde + NAD+ + H2O <=> 5-Hydroxyindoleacetate + H+ + NADH (R04903, EC 1.2.1.3). Catalysed by aldehyde dehydrogenase (NAD+): FXF46_02350.
- 5-Hydroxykynurenamine <=> 5-Hydroxykynurenine. 5-Hydroxykynurenamine + CO2 <=> 5-Hydroxykynurenine (R04909, EC 4.1.1.28). Catalysed by aromatic-L-amino-acid/L-tryptophan decarboxylase: ubiquinol.
- L-Selenocystathionine <=> Selenohomocysteine. L-Selenocystathionine + H2O <=> Selenohomocysteine + Ammonia + Pyruvate (R04941, EC 4.4.1.13). Catalysed by cysteine-S-conjugate beta-lyase: metC.
- Selenohomocysteine <=> L-Selenomethionine. Selenohomocysteine + 5-Methyltetrahydropteroyltri-L-glutamate <=> L-Selenomethionine + Tetrahydropteroyltri-L-glutamate (R09365, EC 2.1.1.13, 2.1.1.14). Catalysed by 5-methyltetrahydrofolate--homocysteine methyltransferase: metH; 5-methyltetrahydropteroyltriglutamate--homocysteine methyltransferase: metE.
- L-Selenomethionine <=> Selenomethionyl-tRNA(Met). ATP + L-Selenomethionine + tRNA(Met) <=> AMP + Diphosphate + Selenomethionyl-tRNA(Met) (R04773, EC 6.1.1.10). Catalysed by methionyl-tRNA synthetase: FXF46_15015.
- GA2 <=> Lactosylceramide. GA2 + H2O <=> Lactosylceramide + N-Acetyl-D-galactosamine (R03492, EC 3.2.1.52). Catalysed by hexosaminidase: FXF46_07795.
- 2',3'-Cyclic GMP <=> Guanosine 3'-phosphate. 2',3'-Cyclic GMP + H2O <=> Guanosine 3'-phosphate (R05135, EC 3.1.4.16). Catalysed by 2',3'-cyclic-nucleotide 2'-phosphodiesterase: FXF46_00715.
- trans-3-Chloroacrylic acid <=> trans-3-Chloroallyl aldehyde. trans-3-Chloroallyl aldehyde + H2O <=> trans-3-Chloroacrylic acid + 2 H+ (R05237, EC 1.2.1.3). Catalysed by aldehyde dehydrogenase (NAD+): FXF46_02350.
- trans-3-Chloroallyl aldehyde <=> trans-3-Chloro-2-propene-1-ol. trans-3-Chloro-2-propene-1-ol + NAD+ <=> trans-3-Chloroallyl aldehyde + NADH + H+ (R05233, EC 1.1.1.1). Catalysed by S-(hydroxymethyl)glutathione dehydrogenase / alcohol dehydrogenase: FXF46_10640; alcohol dehydrogenase, propanol-preferring: adhP, FXF46_01205.
- cis-3-Chloroacrylic acid <=> cis-3-Chloroallyl aldehyde. cis-3-Chloroallyl aldehyde + H2O <=> cis-3-Chloroacrylic acid + 2 H+ (R05238, EC 1.2.1.3). Catalysed by aldehyde dehydrogenase (NAD+): FXF46_02350.
- cis-3-Chloroallyl aldehyde <=> cis-3-Chloro-2-propene-1-ol. cis-3-Chloro-2-propene-1-ol + NAD+ <=> cis-3-Chloroallyl aldehyde + NADH + H+ (R05234, EC 1.1.1.1). Catalysed by S-(hydroxymethyl)glutathione dehydrogenase / alcohol dehydrogenase: FXF46_10640; alcohol dehydrogenase, propanol-preferring: adhP, FXF46_01205.
- Chloroacetic acid <=> Chloroacetaldehyde. Chloroacetaldehyde + NAD+ + H2O <=> Chloroacetic acid + NADH + H+ (R05286, EC 1.2.1.3). Catalysed by aldehyde dehydrogenase (NAD+): FXF46_02350.
- Chloroacetic acid <=> Glycolate. Chloroacetic acid + H2O <=> Glycolate + Hydrochloric acid (R05287, EC 3.8.1.2). Catalysed by 2-haloacid dehalogenase: FXF46_02365.
- cis-2-Chloro-4-carboxymethylenebut-2-en-1,4-olide <=> 2-Chloromaleylacetate. cis-2-Chloro-4-carboxymethylenebut-2-en-1,4-olide + H2O <=> 2-Chloromaleylacetate (R05511, EC 3.1.1.45). Catalysed by carboxymethylenebutenolidase: FXF46_04600, FXF46_10055.
- 1-Carboxybiuret <=> Urea-1,3-dicarboxylate. 1-Carboxybiuret + H2O <=> Urea-1,3-dicarboxylate + Ammonia (R12333, EC 3.5.1.131). Catalysed by 1-carboxybiuret hydrolase: FXF46_06895.
- Cobalt-precorrin 3 <=> Cobalt-precorrin 4. Cobalt-precorrin 3 + S-Adenosyl-L-methionine <=> Cobalt-precorrin 4 + S-Adenosyl-L-homocysteine (R05809, EC 2.1.1.131). Catalysed by precorrin-3B C17-methyltransferase / cobalt-factor III methyltransferase: cobJ.
- L-Allothreonine <=> Glycine. L-Allothreonine <=> Glycine + Acetaldehyde (R06171, EC 4.1.2.48). Catalysed by threonine aldolase: FXF46_04300.
- (R,R)-Tartaric acid <=> 2-Hydroxy-3-oxosuccinate. (R,R)-Tartaric acid + NAD+ <=> 2-Hydroxy-3-oxosuccinate + NADH + H+ (R06180, EC 1.1.1.93). Catalysed by tartrate dehydrogenase/decarboxylase / D-malate dehydrogenase: FXF46_02340.
- D-Sorbitol <=> L-Sorbose. D-Sorbitol + NADP+ <=> L-Sorbose + NADPH + H+ (R07346, EC 1.1.1.289). Catalysed by sorbose reductase: FXF46_02985.
- 4-Fluoromuconolactone <=> 2-Maleylacetate. 4-Fluoromuconolactone + H2O <=> 2-Maleylacetate + Hydrofluoric acid (R08121, EC 3.1.1.45). Catalysed by carboxymethylenebutenolidase: FXF46_04600, FXF46_10055.
- Ethanol <=> Acetaldehyde. Ethanol + Ubiquinone <=> Acetaldehyde + Ubiquinol (R09479, EC 1.1.5.5). Catalysed by alcohol dehydrogenase (quinone), dehydrogenase subunit: FXF46_05755; alcohol dehydrogenase (quinone), cytochrome c subunit: FXF46_05750, FXF46_06495.
- Linamarin <=> Acetone cyanohydrin. Linamarin + H2O <=> Acetone cyanohydrin + beta-D-Glucose (R10040, EC 3.2.1.21). Catalysed by beta-glucosidase: FXF46_02615.
- L-Allothreonine <=> L-2-Amino-3-oxobutanoic acid. L-Allothreonine + NADP+ <=> L-2-Amino-3-oxobutanoic acid + NADPH + H+ (R10851, EC 1.1.1.381). Catalysed by 3-hydroxy acid dehydrogenase / malonic semialdehyde reductase: FXF46_02840.
- (S)-2-Aminobutanoate <=> 2-Oxobutanoate. (S)-2-Aminobutanoate + 2-Oxoglutarate <=> 2-Oxobutanoate + L-Glutamate (R10991, EC 2.6.1.42). Catalysed by branched-chain amino acid aminotransferase: FXF46_01915.
- (S)-2-Aminobutanoate <=> gamma-L-Glutamyl-L-2-aminobutyrate. ATP + L-Glutamate + (S)-2-Aminobutanoate <=> ADP + Orthophosphate + gamma-L-Glutamyl-L-2-aminobutyrate (R10993, EC 6.3.2.2). Catalysed by glutamate---cysteine ligase: FXF46_10430.
- gamma-L-Glutamyl-L-2-aminobutyrate <=> Ophthalmate. ATP + gamma-L-Glutamyl-L-2-aminobutyrate + Glycine <=> ADP + Orthophosphate + Ophthalmate (R10994, EC 6.3.2.3). Catalysed by glutathione synthase: gshB.
- Dextran <=> Isomaltose (R11309, EC 3.2.1.11). Catalysed by dextranase: FXF46_07495.
- Isomaltose <=> D-Glucose. Isomaltose + H2O <=> alpha-D-Glucose + D-Glucose (R01718, EC 3.2.1.10). Catalysed by oligo-1,6-glucosidase: FXF46_06840.
- Oxamate <=> Oxalate. Oxamate + H2O <=> Oxalate + Ammonia (R11617, EC 3.5.1.126). Catalysed by oxamate amidohydrolase: FXF46_06900.
- H. pylori KDO2-lipid IVA <=> Stearoyl-KDO2-lipid IVA. Octadecanoyl-[acyl-carrier protein] + H. pylori KDO2-lipid IVA <=> Stearoyl-KDO2-lipid IVA + Acyl-carrier protein (R12193, EC 2.3.1.-). Catalysed by Kdo2-lipid IVA lauroyltransferase/acyltransferase: FXF46_07740, FXF46_10455.
- Acyl-[acyl-carrier protein] <=> Acyl phosphate. Acyl-[acyl-carrier protein] + Orthophosphate <=> Acyl phosphate + Acyl-carrier protein (R12240, EC 2.3.1.274). Catalysed by phosphate acyltransferase: plsX (FXF46_15535).
- Daidzin <=> Daidzein. Daidzin + H2O <=> Daidzein + beta-D-Glucose (R13051, EC 3.2.1.21). Catalysed by beta-glucosidase: FXF46_02615.
- Acyl-[acyl-carrier protein] + Malonyl-[acyl-carrier protein] <=> 3-Oxoacyl-[acyl-carrier protein] + CO2 + Acyl-carrier protein (R02768, EC 2.3.1.179). Catalysed by 3-oxoacyl-[acyl-carrier-protein] synthase II: fabF.

Other genes on the map:
- FXF46_13480: cytochrome b [K00410, K00412]
- petA (FXF46_13475): ubiquinol-cytochrome c reductase iron-sulfur subunit [K00411; EC 7.1.1.8]
- FXF46_13485: ubiquinol-cytochrome [K00413]
- FXF46_06035: F0F1 ATP synthase subunit [K02108]
- FXF46_06020: F0F1 ATP synthase subunit [K02109]
- FXF46_06025: hypothetical protein [K02109]
- atpA (FXF46_06970): F0F1 ATP synthase subunit alpha [K02111; EC 7.1.2.2, 7.2.2.1]
- atpD (FXF46_06980): F0F1 ATP synthase subunit beta [K02112; EC 7.1.2.2, 7.2.2.1]
- atpH (FXF46_06965): ATP synthase F1 subunit delta [K02113]
- atpC (FXF46_06985): ATP synthase F1 subunit epsilon [K02114]
- FXF46_06975: F0F1 ATP synthase subunit gamma [K02115]
- FXF46_06030: F0F1 ATP synthase subunit [K02128]
- FXF46_09845: hypothetical protein [K02274; EC 7.1.1.9]
- cyoC (FXF46_10125): cytochrome o ubiquinol oxidase subunit III [K02299]
- cyoD (FXF46_10130): cytochrome o ubiquinol oxidase subunit IV [K02300]
- nagB (FXF46_06845): glucosamine-6-phosphate deaminase [K02564; EC 3.5.99.6]
- FXF46_00160: penicillin-binding protein 2 [K03587; EC 3.4.16.4]
- FXF46_08735: NAD(P)/FAD-dependent oxidoreductase [K03885; EC 1.6.5.9]
- FXF46_13550: NAD(P)/FAD-dependent oxidoreductase [K03885; EC 1.6.5.9]
- FXF46_06780: PBP1A family penicillin-binding protein [K05366; EC 2.4.99.28, 3.4.16.4]
- mrdA (FXF46_09605): penicillin-binding protein 2 [K05515; EC 3.4.16.4]
- FXF46_16105: quinol oxidase [K05908; EC 1.8.5.2]
- FXF46_15030: D-alanyl-D-alanine carboxypeptidase [K07258; EC 3.4.16.4]
- dacB (FXF46_11355): D-alanyl-D-alanine carboxypeptidase/D-alanyl-D-alanine-endopeptidase [K07259; EC 3.4.16.4, 3.4.21.-]
- crtI (FXF46_11910): phytoene desaturase [K10210; EC 1.14.99.44]
- crtI (FXF46_15790): phytoene desaturase [K10210; EC 1.14.99.44]
- FXF46_03705: AGE family epimerase/isomerase [K18479; EC 5.3.1.31]

Modules complete in this genome:
- Valine/isoleucine biosynthesis, pyruvate => valine / 2-oxobutanoate => isoleucine (M00019)
- Serine biosynthesis, glycerate-3P => serine (M00020)
- Cysteine biosynthesis, serine => cysteine (M00021)
- Shikimate pathway, phosphoenolpyruvate + erythrose-4P => chorismate (M00022)
- Tryptophan biosynthesis, chorismate => tryptophan (M00023)
- Histidine biosynthesis, PRPP => histidine (M00026)
- Ornithine biosynthesis, glutamate => ornithine (M00028)
- Pyrimidine degradation, uracil => beta-alanine, thymine => 3-aminoisobutanoate (M00046)
- De novo purine biosynthesis, PRPP + glutamine => IMP (M00048)
- Adenine ribonucleotide biosynthesis, IMP => ADP,ATP (M00049)
- Guanine ribonucleotide biosynthesis, IMP => GDP,GTP (M00050)
- Pyrimidine ribonucleotide biosynthesis, UMP => UDP/UTP,CDP/CTP (M00052)
- Polyamine biosynthesis, arginine => ornithine => putrescine (M00134)
- Deoxyribonucleotide biosynthesis, ADP/GDP/CDP/UDP => dATP/dGTP/dCTP/dUTP (M00053)
- NADH:quinone oxidoreductase, prokaryotes (M00144)
- Citrate cycle, first carbon oxidation, oxaloacetate => 2-oxoglutarate (M00010)
- Glycolysis, core module involving three-carbon compounds (M00002)
- Pentose phosphate pathway (Pentose phosphate cycle) (M00004)
- PRPP biosynthesis, ribose-5P => PRPP (M00005)
- Pentose phosphate pathway, oxidative phase, glucose-6P => ribulose-5P (M00006)
- NAD biosynthesis, aspartate => quinolinate => NAD (M00115)
- Glutathione biosynthesis, glutamate => glutathione (M00118)
- Pentose phosphate pathway, non-oxidative phase, fructose-6P => ribose-5P (M00007)
- Entner-Doudoroff pathway, glucose-6P => glyceraldehyde-3P + pyruvate (M00008)
- Proline biosynthesis, glutamate => proline (M00015)
- Lysine biosynthesis, succinyl-DAP pathway, aspartate => lysine (M00016)
- Threonine biosynthesis, aspartate => homoserine => threonine (M00018)
- Coenzyme A biosynthesis, pantothenate => CoA (M00120)
- Cobalamin biosynthesis, cobyrinate a,c-diamide => cobalamin (M00122)
- Biotin biosynthesis, pimeloyl-ACP/CoA => biotin (M00123)
- Cytochrome bc1 complex respiratory unit (M00151)
- UDP-Glc biosynthesis, Glc => UDP-Glc (M00549)
- Glycine cleavage system (M00621)
- Cytochrome o ubiquinol oxidase (M00417)
- Isoleucine biosynthesis, threonine => 2-oxobutanoate => isoleucine (M00570)
- Pimeloyl-ACP biosynthesis, BioC-BioH pathway, malonyl-ACP => pimeloyl-ACP (M00572)
- Leucine biosynthesis, 2-oxoisovalerate => 2-oxoisocaproate (M00432)
- Fatty acid biosynthesis, initiation (M00082)
- Fatty acid biosynthesis, elongation (M00083)
- Pyruvate oxidation, pyruvate => acetyl-CoA (M00307)
- Phosphatidylcholine (PC) biosynthesis, PE => PC (M00091)
- Phosphatidylethanolamine (PE) biosynthesis, PA => PS => PE (M00093)
- Arginine biosynthesis, ornithine => arginine (M00844)
- dTDP-L-Rha biosynthesis, Glc-1P => dTDP-L-Rha (M00793)
- Lipoic acid biosynthesis, plants and bacteria, octanoyl-ACP => dihydrolipoyl-E2/H (M00881)
- Pyrimidine deoxyribonucleotide biosynthesis, UDP => dTTP (M00938)
- Proline degradation, proline => glutamate (M00970)
- UDP-GlcNAc biosynthesis, prokaryotes, Fru-6P => UDP-GlcNAc (M00909)
- UDP-MurNAc biosynthesis, Fru-6P => UDP-MurNAc (M00995)
- PreQ1 biosynthesis, GTP => 7-Aminomethyl-7-deazaguanine (M00988)
- UDP-GlcA/GalA biosynthesis, UDP-Glc => UDP-GlcA => UDP-GalA (M00999)
- GDP-Man biosynthesis, Fru-6P => GDP-Man (M01000)

Related pathways:
- Glycolysis / Gluconeogenesis; Citrate cycle (TCA cycle); Pentose phosphate pathway; Pentose and glucuronate interconversions; Fructose and mannose metabolism; Galactose metabolism; Ascorbate and aldarate metabolism; Fatty acid biosynthesis; Fatty acid degradation; Ubiquinone and other terpenoid-quinone biosynthesis; Oxidative phosphorylation; Arginine biosynthesis; Purine metabolism; Pyrimidine metabolism; Alanine, aspartate and glutamate metabolism; Glycine, serine and threonine metabolism; Monobactam biosynthesis; Cysteine and methionine metabolism; Valine, leucine and isoleucine degradation; Valine, leucine and isoleucine biosynthesis; Lysine biosynthesis; Lysine degradation; Penicillin and cephalosporin biosynthesis; Arginine and proline metabolism; Carbapenem biosynthesis; Histidine metabolism; Tyrosine metabolism; Phenylalanine metabolism; Chlorocyclohexane and chlorobenzene degradation; Benzoate degradation; Fluorobenzoate degradation; Tryptophan metabolism; Phenylalanine, tyrosine and tryptophan biosynthesis; Novobiocin biosynthesis; Phenazine biosynthesis; beta-Alanine metabolism; Taurine and hypotaurine metabolism; Selenocompound metabolism; Cyanoamino acid metabolism; D-Amino acid metabolism; Glutathione metabolism; Starch and sucrose metabolism; Other glycan degradation; Amino sugar and nucleotide sugar metabolism; Streptomycin biosynthesis; Polyketide sugar unit biosynthesis; Acarbose and validamycin biosynthesis; Lipopolysaccharide biosynthesis; O-Antigen nucleotide sugar biosynthesis; Exopolysaccharide biosynthesis; Peptidoglycan biosynthesis; Teichoic acid biosynthesis; Glycerolipid metabolism; Inositol phosphate metabolism; Glycerophospholipid metabolism; Sphingolipid metabolism; Pyruvate metabolism; Toluene degradation; Chloroalkane and chloroalkene degradation; Naphthalene degradation; Glyoxylate and dicarboxylate metabolism; Nitrotoluene degradation; Propanoate metabolism; Butanoate metabolism; C5-Branched dibasic acid metabolism; One carbon pool by folate; Methane metabolism; Carbon fixation by Calvin cycle; Other carbon fixation pathways; Thiamine metabolism; Riboflavin metabolism; Vitamin B6 metabolism; Nicotinate and nicotinamide metabolism; Pantothenate and CoA biosynthesis; Biotin metabolism; Lipoic acid metabolism; Folate biosynthesis; Porphyrin metabolism; Terpenoid backbone biosynthesis; Carotenoid biosynthesis; Sesquiterpenoid and triterpenoid biosynthesis; Nitrogen metabolism; Sulfur metabolism; Degradation of flavonoids; Biosynthesis of various plant secondary metabolites
